A KEGG organism pathway
Organism: Corynebacterium pseudotuberculosis FRC41 (Prokaryotes > Bacteria > Actinomycetota > Corynebacterium)
Genes are placed on KEGG's reference pathway by orthology. The organism may not use every step.

Reactions
* D-Glucose 1-phosphate => dTDP-glucose. dTTP + D-Glucose 1-phosphate <=> Diphosphate + dTDP-glucose (R02328, EC 2.7.7.24). Catalysed by glucose-1-phosphate thymidylyltransferase: rfbA (CPFRC_01200).
* dTDP-glucose => dTDP-4-oxo-6-deoxy-D-glucose. dTDP-glucose <=> dTDP-4-oxo-6-deoxy-D-glucose + H2O (R06513, EC 4.2.1.46). Catalysed by dTDP-glucose 4,6-dehydratase: rfbB (CPFRC_01210).

The pathway described above: Acarbose and validamycin biosynthesis - Corynebacterium pseudotuberculosis FRC41
KEGG pathway cpu00525
Class: Metabolism > Biosynthesis of other secondary metabolites
